# Cardiolipin Biosynthesis CL(10:0/10:0/10:0/18:2(9Z,11Z)) (SMP0175283)

Organism: Homo sapiens
Category: Metabolic

## Description
Cardiolipin (CL) is an important component of the inner mitochondrial membrane where it constitutes about 20% of the total lipid composition. It is essential for the optimal function of numerous enzymes that are involved in mitochondrial energy metabolism (Wikipedia). Cardiolipin biosynthesis occurs mainly in the mitochondria, but there also exists an alternative synthesis route for CDP-diacylglycerol that takes place in the endoplasmic reticulum. This second route may supplement this pathway. All membrane-localized enzymes are coloured dark green in the image. First, dihydroxyacetone phosphate (or glycerone phosphate) from glycolysis is used by the cytosolic enzyme glycerol-3-phosphate dehydrogenase [NAD(+)] to synthesize sn-glycerol 3-phosphate. Second, the mitochondrial outer membrane enzyme glycerol-3-phosphate acyltransferase esterifies an acyl-group to the sn-1 position of sn-glycerol 3-phosphate to form 1-acyl-sn-glycerol 3-phosphate (lysophosphatidic acid or LPA). Third, the enzyme 1-acyl-sn-glycerol-3-phosphate acyltransferase converts LPA into phosphatidic acid (PA or 1,2-diacyl-sn-glycerol 3-phosphate) by esterifying an acyl-group to the sn-2 position of the glycerol backbone. PA is then transferred to the inner mitochondrial membrane to continue cardiolipin synthesis. Fourth, magnesium-dependent phosphatidate cytidylyltransferase catalyzes the conversion of PA into CDP-diacylglycerol. Fifth, CDP-diacylglycerol--glycerol-3-phosphate 3-phosphatidyltransferase synthesizes phosphatidylglycerophosphate (PGP). Sixth, phosphatidylglycerophosphatase and protein-tyrosine phosphatase dephosphorylates PGP to form phosphatidylglycerol (PG). Last, cardiolipin synthase catalyzes the synthesis of cardiolipin by transferring a phosphatidyl group from a second CDP-diacylglycerol to PG. It requires a divalent metal cation cofactor.

## Reactions among these elements
1. Dihydroxyacetone phosphate + NADH => Glycerol 3-phosphate + NAD; catalyst: Glycerol-3-phosphate dehydrogenase [NAD(+)], cytoplasmic (GPD1)
2. Decanoyl-CoA + Glycerol 3-phosphate => Coenzyme A + LysoPA(10:0/0:0); catalyst: Glycerol-3-phosphate acyltransferase (GPAM), glycerol-3-phosphate acyltransferase
3. LysoPA(10:0/0:0) + Decanoyl-CoA => Coenzyme A + PA(10:0/10:0); catalyst: 1-Acyl-sn-glycerol-3-phosphate acyltransferase epsilon

## Proteins
Glycerol-3-phosphate dehydrogenase [NAD(+)], cytoplasmic (GPD1, P21695); 1-Acyl-sn-glycerol-3-phosphate acyltransferase epsilon (AGPAT5, Q9NUQ2); Phosphatidate cytidylyltransferase 2 (CDS2, O95674); CDP-diacylglycerol--glycerol-3-phosphate 3-phosphatidyltransferase, mitochondrial (PGS1, Q32NB8); Phosphatidylglycerophosphatase and protein-tyrosine phosphatase 1 (PTPMT1, Q8WUK0); Cardiolipin synthase (CRLS1, Q9UJA2)

## Metabolites
CDP-DG(10:0/10:0); Cytidine monophosphate; Cytidine triphosphate; Decanoyl-CoA; Dihydroxyacetone phosphate; Glycerol 3-phosphate; LysoPA(10:0/0:0); NAD; NADH; PA(10:0/10:0); PG(16:0/16:0); PGP(10:0/10:0)

## References
PMID 16678169, PMID 21173190, PMID 22409430, PMID 18238778, PMID 16460752, PMID 24549054, PMID 7772607, PMID 14702039, PMID 17974005